Methane metabolism in [Clostridium] sp. CAG:349 (metagenomic species pangenome msp_0854)
Subsystem of Gut microbiome atlas model msp_0854, a genome-scale metabolic model of [Clostridium] sp. CAG:349 (metagenomic species pangenome msp_0854). It holds 4 reactions.
The model file names no subsystems; reactions are grouped by the subsystem or pathway that their identifiers have in BiGG, VMH, KEGG or MetaCyc, so a group may be only a fragment of its pathway.

- NADP + Formate -> NADPH + CO2 in the cytosol. Formate:NADP+ oxidoreductase (EC 1.2.1.43), no gene assigned.
- D-arabino-6-Phospho-hex-3-ulose <-> D-fructose-6-phosphate in the cytosol. rxn03644 (EC 5.-.-.-), no gene assigned.
- ATP + D-fructose-6-phosphate -> ADP + D-fructose-1,6-bisphosphate in the cytosol. ATP:D-fructose-6-phosphate 1-phosphotransferase (EC 2.7.1.11), no gene assigned.
- D-fructose-1,6-bisphosphate <-> Glycerone-phosphate + Glyceraldehyde3-phosphate in the cytosol. D-Fructose-1,6-bisphosphate D-glyceraldehyde-3-phosphate-lyase (EC 4.1.2.13), no gene assigned.